Fatty acid oxidation in Enterococcus faecalis B2211
Subsystem of AGORA2 Enterococcus faecalis B2211, a genome-scale metabolic model of Enterococcus faecalis B2211, version 2.01. It holds 3 reactions and 5 genes.

reaction | equation | compartment | EC | gene rule | PMID
Acetyl Coenzyme A Carboxylase | Acetyl-CoA + ATP + Bicarbonate => ADP + H+ + Malonyl-CoA + phosphate | cytosol | 6.4.1.2 | SOC_RS04160 | -
Malonyl Coenzyme A-Acp Transacylase | acyl carrier protein + Malonyl-CoA <=> CoA + Malonyl-[acyl-carrier protein] | cytosol | 2.3.1.85 | SOC_RS16725 | -
Acetyl Coenzyme A Acp Transacylase | acyl carrier protein + Acetyl-CoA <=> Acetyl-ACP + CoA | cytosol | 2.3.1.38 | (SOC_RS16715 or SOC_RS19530) and SOC_RS16740 | -